Lreu_LR7 (Lactobacillus_reuteri_MM41A_GEM): Alternate Carbon Metabolism
Organism: Limosilactobacillus reuteri
48 reactions and 92 genes.
The model file names no subsystems; reactions are grouped by the subsystem or pathway that their identifiers have in BiGG, VMH, KEGG or MetaCyc, so a group may be only a fragment of its pathway.

1. Adenosine hydrolase (ADNUC), EC 3.2.2.1, 3.2.2.7, 3.2.2.8
   Adenosine + H2O -> Adenine + D-Ribose  (cytosol)
   Genes: DKZ33_10200 or lp_2825_missing or DKZ33_01795

2. Ribokinase (RBK), EC 2.7.1.15
   ATP + D-Ribose -> ADP + H+ + Alpha-D-Ribose 5-phosphate  (cytosol)
   Genes: (DKZ33_03970 or (lp_3660_missing or lp_0500_missing or DKZ33_08200)) or (LAR_RS00830_missing or DKZ33_03970)

3. Phosphopentomutase (PPM), EC 5.4.2.-, 5.4.2.2, 5.4.2.7
   Alpha-D-Ribose 1-phosphate <-> Alpha-D-Ribose 5-phosphate  (cytosol)
   Genes: DKZ33_01745 or DKZ33_05230

4. Ribose 5-phosphate phosphatase (R5PP)
   H2O + Alpha-D-Ribose 5-phosphate -> Phosphate + D-Ribose  (cytosol)
   Genes: b2293_missing or b2690_missing or DKZ33_06920 or DKZ33_09405 or DKZ33_03335

5. Alcohol dehydrogenase (glycerol) (ALCD19), EC 1.1.1.21, 1.1.1.72
   D-Glyceraldehyde + H+ + Nicotinamide adenine dinucleotide - reduced <-> Glycerol + Nicotinamide adenine dinucleotide  (cytosol)
   Genes: ((DKZ33_05005 or (DKZ33_04180 or DKZ33_09510)) or (lp_2873_missing or DKZ33_05005)) or (DKZ33_03230 or DKZ33_05005)

6. Glycerol dehydrogenase (GLYCDx), EC 1.1.1.6
   Glycerol + Nicotinamide adenine dinucleotide -> Dihydroxyacetone + H+ + Nicotinamide adenine dinucleotide - reduced  (cytosol)
   Genes: DKZ33_07135

7. Dihydroxyacetone phosphotransferase (DHAPT), EC 2.7.1.121
   Dihydroxyacetone + Phosphoenolpyruvate -> Dihydroxyacetone phosphate + Pyruvate  (cytosol)
   Genes: ((DKZ33_07015 and LLMG_RS01350_missing and LLMG_RS01335_missing and LLMG_RS01355_missing and DKZ33_07010) or (b2415_missing and b1198_missing and b1200_missing and DKZ33_07010 and b1199_missing)) or (((lp_0166_missing and lp_0169_missing) and lp_0170_missing and DKZ33_07015 and DKZ33_01110) or ((lp_0168_missing and lp_0169_missing) and lp_0170_missing and DKZ33_07015 and DKZ33_01110))

8. Alkaline phosphatase (ALKP), EC 3.1.3.-, 3.1.3.1, 3.1.3.2
   Dihydroxyacetone phosphate + H2O -> Dihydroxyacetone + Phosphate  (cytosol)
   Genes: DKZ33_06450 or DKZ33_08615

9. Glycerol-3-phosphate dehydrogenase (NADP) (G3PD2), EC 1.1.1.94
   Glycerol 3-phosphate + Nicotinamide adenine dinucleotide phosphate <-> Dihydroxyacetone phosphate + H+ + Nicotinamide adenine dinucleotide phosphate - reduced  (cytosol)
   Genes: DKZ33_03215

10. Tagatose-bisphosphate aldolase (TGBPA), EC 4.1.2.40
   D-Tagatose 1,6-biphosphate <-> Dihydroxyacetone phosphate + Glyceraldehyde 3-phosphate  (cytosol)
   Genes: (b3132_missing and DKZ33_03780) or (b2095_missing and b2096_missing)

11. Glycerol kinase (GLYK), EC 2.7.1.30
   ATP + Glycerol -> ADP + Glycerol 3-phosphate + H+  (cytosol)
   Genes: (LLMG_RS05335_missing or DKZ33_01545) or (lp_0834_missing or DKZ33_01545)

12. Glycerol-3-phosphatase (G3PT), EC 3.1.3.21
   Glycerol 3-phosphate + H2O -> Glycerol + Phosphate  (cytosol)
   Genes: DKZ33_06920 or DKZ33_09405

13. L-arabinose isomerase (ARAI), EC 5.3.1.4, 5.3.1.5
   L-Arabinose <-> L-Ribulose  (cytosol)
   Genes: DKZ33_05645

14. L-ribulokinase (L-ribulose) (RBK_L1), EC 2.7.1.16
   ATP [cytosol] + L-Ribulose [cytosol] -> ADP [cytosol] + H+ [cytosol] + L-Ribulose 5-phosphate [default]
   Genes: DKZ33_05655

15. Cytidine hydrolase (CYTDH), EC 3.2.2.3, 3.2.2.8
   Cytidine + H2O -> Cytosine + D-Ribose  (cytosol)
   Genes: b0651_missing or b2162_missing or DKZ33_01795

16. 2,5-diketo-D-gluconate reductase (DKGLCNR1)
   2,5-diketo-D-gluconate + H+ + Nicotinamide adenine dinucleotide phosphate - reduced -> 2-Dehydro-L-gulonate + Nicotinamide adenine dinucleotide phosphate  (cytosol)
   Genes: (DKZ33_09220 or b0207_missing) or (LAR_RS10025_missing or DKZ33_09220 or DKZ33_05635 or DKZ33_06700)

17. 2,5-diketo-D-gluconate reductase (NADH) (DKGLCNR2x)
   2,5-diketo-D-gluconate + H+ + Nicotinamide adenine dinucleotide - reduced -> 5-Dehydro-D-gluconate + Nicotinamide adenine dinucleotide  (cytosol)
   Genes: LAR_RS10025_missing or DKZ33_09220 or DKZ33_05635 or DKZ33_06700

18. 2,5-diketo-D-gluconate reductase (NADPH) (DKGLCNR2y), EC 1.1.1.-, 1.1.1.215
   2,5-diketo-D-gluconate + H+ + Nicotinamide adenine dinucleotide phosphate - reduced -> 5-Dehydro-D-gluconate + Nicotinamide adenine dinucleotide phosphate  (cytosol)
   Genes: LAR_RS10025_missing or DKZ33_09220 or DKZ33_05635 or DKZ33_06700

19. Deoxyribokinase (DRBK), EC 2.7.1.15
   ATP + Deoxyribose -> 2-Deoxy-D-ribose 5-phosphate + ADP + H+  (cytosol)
   Genes: (DKZ33_03970 or (lp_0500_missing or DKZ33_08200 or lp_3660_missing)) or (LAR_RS00830_missing or DKZ33_03970)

20. Deoxyribose-phosphate aldolase (DRPA), EC 4.1.2.4
   2-Deoxy-D-ribose 5-phosphate -> Acetaldehyde + Glyceraldehyde 3-phosphate  (cytosol)
   Genes: DKZ33_01750

21. aldehyde dehydrogenase (acetaldehyde, NAD) (ALDD2x), EC 1.2.1.3, 1.2.1.5
   Acetaldehyde + H2O + Nicotinamide adenine dinucleotide -> Acetate + 2 H+ + Nicotinamide adenine dinucleotide - reduced  (cytosol)
   Genes: DKZ33_09510

22. Phosphopentomutase 2 (deoxyribose) (PPM2), EC 5.4.2.7
   2-Deoxy-D-ribose 1-phosphate <-> 2-Deoxy-D-ribose 5-phosphate  (cytosol)
   Genes: DKZ33_01745 or DKZ33_05230

23. Erythrose-4-phosphate phosphatase (E4PP)
   D-Erythrose 4-phosphate + H2O -> D-erythrose + Phosphate  (cytosol)
   Genes: b3826_missing or b2293_missing or DKZ33_06920 or b2690_missing or b1727_missing

24. D-fructose 1-phosphate phosphatase (F1PP)
   D-Fructose 1-phosphate + H2O -> D-Fructose + Phosphate  (cytosol)
   Genes: DKZ33_06920 or b2690_missing or b2293_missing or DKZ33_03335

25. Hexokinase (D-fructose:ATP) (HEX7), EC 2.7.1.1, 2.7.1.4
   ATP + D-Fructose -> ADP + D-Fructose 6-phosphate + H+  (cytosol)
   Genes: DKZ33_05255

26. D-fructose 6-phosphate phosphatase (F6PP)
   D-Fructose 6-phosphate + H2O -> D-Fructose + Phosphate  (cytosol)
   Genes: b2293_missing or DKZ33_03335 or DKZ33_06920 or b2690_missing or b3826_missing

27. Xylose isomerase (XYLI2), EC 5.3.1.5
   D-Glucose <-> D-Fructose  (cytosol)
   Genes: DKZ33_03060

28. mannitol-1-phosphate 5-dehydrogenase (M1PD), EC 1.1.1.17
   D-Mannitol 1-phosphate + Nicotinamide adenine dinucleotide <-> D-Fructose 6-phosphate + H+ + Nicotinamide adenine dinucleotide - reduced  (cytosol)
   Genes: DKZ33_02045

29. Formyl-CoA Transferase (FORCT), EC 2.8.3.16
   Formyl-CoA(4-) + Oxalate <-> Formate + Oxalyl-CoA  (cytosol)
   Genes: DKZ33_07340

30. Glycerol-2-phosphate phosphatase (G2PP), EC 3.1.3.19
   Glycerol 2-phosphate + H2O -> Glycerol + Phosphate  (cytosol)
   Genes: DKZ33_02715

31. a galactosidase melibiose (GALS3), EC 3.2.1.22
   H2O [cytosol] + Melibiose [default] -> D-Galactose [cytosol] + D-Glucose [cytosol]
   Genes: DKZ33_05245

32. Galactokinase (GALKr), EC 2.7.1.6
   ATP + D-Galactose <-> ADP + Alpha-D-Galactose 1-phosphate + H+  (cytosol)
   Genes: DKZ33_06435

33. D-glucose O-acetyltransferase (GLCATr), EC 2.3.1.79
   Acetyl-CoA + D-Glucose <-> 6-Acetyl-D-glucose + Coenzyme A  (cytosol)
   Genes: DKZ33_05640

34. maltose phosphorylase (TREP)
   Phosphate + Trehalose <-> Beta D Glucose 1 phosphate + D-Glucose  (cytosol)
   Genes: DKZ33_06710

35. Gamma-glutamyl-gamma-aminobutyric acid hydrolase (GGGABAH), EC 3.5.1.94
   Gamma-glutamyl-gamma aminobutyric acid + H2O -> 4-Aminobutanoate + L-Glutamate  (cytosol)
   Genes: DKZ33_06745

36. Gluconokinase (GNK), EC 2.7.1.12
   ATP + D Gluconate -> 6-Phospho-D-gluconate + ADP + H+  (cytosol)
   Genes: DKZ33_03645

37. B-galactosidase (LACZ), EC 3.2.1.108, 3.2.1.23
   H2O + Lactose -> D-Galactose + D-Glucose  (cytosol)
   Genes: ((DKZ33_03050 or DKZ33_04015) or (DKZ33_04015 and DKZ33_04020)) or (DKZ33_04020 or DKZ33_06375)

38. Maltose O-acetyltransferase (MALTATr), EC 2.3.1.79
   Acetyl-CoA + Maltose -> Acetyl-maltose + Coenzyme A  (cytosol)
   Genes: ((DKZ33_10135 or LLMG_RS08595_missing) or DKZ33_05640) or (lp_2550_missing or lp_2878_missing or DKZ33_05640)

39. phosphoglycolate phosphatase (PGLYCP), EC 3.1.3.18
   2-Phosphoglycolate + H2O -> Glycolate + Phosphate  (cytosol)
   Genes: DKZ33_08370

40. Phosphoglucomutase (PGMT), EC 5.4.2.2, 5.4.2.5, 5.4.2.8
   D-Glucose 1-phosphate <-> D-Glucose 6-phosphate  (cytosol)
   Genes: (DKZ33_03945 or (b0688_missing or b2690_missing or DKZ33_06715)) or DKZ33_04330

41. phosphomannomutase (PMANM), EC 5.4.2.8
   D-Mannose 1-phosphate [default] <-> D-Mannose 6-phosphate [cytosol]
   Genes: DKZ33_04330

42. Mannose 6-phosphate phosphatase (MN6PP)
   H2O + D-Mannose 6-phosphate -> D-Mannose + Phosphate  (cytosol)
   Genes: DKZ33_03335 or DKZ33_06920 or b1727_missing or b3826_missing

43. propanediol dehydratase (PPDD), EC 4.2.1.28
   (R)-Propane-1,2-diol -> H2O + Propanal  (cytosol)
   Genes: DKZ33_01875 and DKZ33_01870 and DKZ33_01865

44. Phosphate acetyltransferase (PTA2), EC 2.3.1.222, 2.3.1.8
   Phosphate + Propanoyl-CoA -> Coenzyme A + Propanoyl phosphate  (cytosol)
   Genes: DKZ33_07080 or DKZ33_01900

45. UDPglucose 4-epimerase (UDPG4E), EC 5.1.3.2
   UDPglucose <-> UDPgalactose  (cytosol)
   Genes: DKZ33_02240 or lp_1200_missing or lp_2105_missing or lp_3481_missing

46. Uridine hydrolase (URIH), EC 3.2.2.3
   H2O + Uridine -> D-Ribose + Uracil  (cytosol)
   Genes: b0651_missing or b2162_missing or DKZ33_01795

47. Xylose isomerase (XYLI1), EC 5.3.1.5
   D-Xylose <-> D-Xylulose  (cytosol)
   Genes: DKZ33_03060

48. Xylulokinase (XYLK), EC 2.7.1.17
   ATP + D-Xylulose -> ADP + H+ + D-Xylulose 5-phosphate  (cytosol)
   Genes: b0063_missing or DKZ33_03055